# Cardiolipin Biosynthesis CL(18:1(11Z)/18:2(9Z,12Z)/20:4(5Z,8Z,11Z,14Z)/20:5(5Z,8Z,11Z,14Z,17Z)) (SMP0085128, PW086146)

Organism: Caenorhabditis elegans
Category: Metabolite Pathway / Metabolic

## Reactions and transport
1. NADH + Dihydroxyacetone phosphate + Hydrogen Ion => NAD + Glycerol 3-phosphate; enzyme: Glycerol-3-phosphate dehydrogenase [NAD(+)], cytoplasmic (gpdh-2)
2. Glycerol 3-phosphate + cis-Vaccenoyl-CoA => Coenzyme A + LPA(18:1(11Z)/0:0); enzyme: Probable glycerol-3-phosphate acyltransferase, mitochondrial (acl-6)
3. Linoleoyl-CoA + LPA(18:1(11Z)/0:0) => Coenzyme A + PA(18:1(11Z)/18:2(9Z,12Z)); enzyme: Putative 1-acyl-sn-glycerol-3-phosphate acyltransferase acl-1 (acl-1)
4. Transport: PA(18:1(11Z)/18:2(9Z,12Z)) [Mitochondrial Outer Membrane] => PA(18:1(11Z)/18:2(9Z,12Z)) [Mitochondrial Inner Membrane]
5. PA(18:1(11Z)/18:2(9Z,12Z)) + Cytidine triphosphate => CDP-DG(18:1(11Z)/18:2(9Z,12Z)) + Pyrophosphate; enzyme: Phosphatidate cytidylyltransferase (cdgs-1); EC 2.7.7.41
6. CDP-DG(18:1(11Z)/18:2(9Z,12Z)) + Glycerol 3-phosphate => Cytidine monophosphate + PGP(18:1(11Z)/18:2(9Z,12Z)); enzyme: CDP-diacylglycerol--glycerol-3-phosphate 3-phosphatidyltransferase (pgs-1); EC 2.7.8.5
7. PGP(18:1(11Z)/18:2(9Z,12Z)) + Water => PG(18:1(11Z)/18:2(9Z,12Z)) + Phosphate; enzyme: Uncharacterized protein (F13D11.3)
8. PG(18:1(11Z)/18:2(9Z,12Z)) + CDP-DG(20:4(5Z,8Z,11Z,14Z)/20:5(5Z,8Z,11Z,14Z,17Z)) => Cytidine monophosphate + CL(18:1(11Z)/18:2(9Z,12Z)/20:4(5Z,8Z,11Z,14Z)/20:5(5Z,8Z,11Z,14Z,17Z)); enzyme: Probable cardiolipin synthase (CMP-forming) (crls-1)

## Linked pathways
Glycolysis via Dihydroxyacetone phosphate

## Proteins
Probable glycerol-3-phosphate dehydrogenase 2 (gpdh-2, P34517); Probable cardiolipin synthase (CMP-forming) (crls-1, O01916); Uncharacterized protein (F13D11.3, Q19388); CDP-diacylglycerol--glycerol-3-phosphate 3-phosphatidyltransferase (pgs-1, Q9BL79); Phosphatidate cytidylyltransferase (cdgs-1, P53439); Putative 1-acyl-sn-glycerol-3-phosphate acyltransferase acl-1 (acl-1, Q93841); Probable glycerol-3-phosphate acyltransferase, mitochondrial (acl-6, Q22949)

## Metabolites
CDP-DG(18:1(11Z)/18:2(9Z,12Z)); CDP-DG(20:4(5Z,8Z,11Z,14Z)/20:5(5Z,8Z,11Z,14Z,17Z)); CL(18:1(11Z)/18:2(9Z,12Z)/20:4(5Z,8Z,11Z,14Z)/20:5(5Z,8Z,11Z,14Z,17Z)); Coenzyme A; Cytidine monophosphate; Cytidine triphosphate; Dihydroxyacetone phosphate; Glycerol 3-phosphate; Hydrogen Ion; LPA(18:1(11Z)/0:0); Linoleoyl-CoA; NAD; NADH; PA(18:1(11Z)/18:2(9Z,12Z)); PG(18:1(11Z)/18:2(9Z,12Z)); PGP(18:1(11Z)/18:2(9Z,12Z)); Phosphate; Pyrophosphate; Water; cis-Vaccenoyl-CoA

## Description
Cardiolipin (CL) is an important component of the inner mitochondrial membrane where it constitutes about 20% of the total lipid composition. It is essential for the optimal function of numerous enzymes that are involved in mitochondrial energy metabolism (Wikipedia). Cardiolipin biosynthesis occurs mainly in the mitochondria, but there also exists an alternative synthesis route for CDP-diacylglycerol that takes place in the endoplasmic reticulum. This second route may supplement this pathway. All membrane-localized enzymes are coloured dark green in the image. First, dihydroxyacetone phosphate (or glycerone phosphate) from glycolysis is used by the cytosolic enzyme glycerol-3-phosphate dehydrogenase [NAD(+)] to synthesize sn-glycerol 3-phosphate. Second, the mitochondrial outer membrane enzyme glycerol-3-phosphate acyltransferase esterifies an acyl-group to the sn-1 position of sn-glycerol 3-phosphate to form 1-acyl-sn-glycerol 3-phosphate (lysophosphatidic acid or LPA). Third, the enzyme 1-acyl-sn-glycerol-3-phosphate acyltransferase converts LPA into phosphatidic acid (PA or 1,2-diacyl-sn-glycerol 3-phosphate) by esterifying an acyl-group to the sn-2 position of the glycerol backbone. PA is then transferred to the inner mitochondrial membrane to continue cardiolipin synthesis. Fourth, magnesium-dependent phosphatidate cytidylyltransferase catalyzes the conversion of PA into CDP-diacylglycerol. Fifth, CDP-diacylglycerol--glycerol-3-phosphate 3-phosphatidyltransferase synthesizes phosphatidylglycerophosphate (PGP). Sixth, phosphatidylglycerophosphatase and protein-tyrosine phosphatase dephosphorylates PGP to form phosphatidylglycerol (PG). Last, cardiolipin synthase catalyzes the synthesis of cardiolipin by transferring a phosphatidyl group from a second CDP-diacylglycerol to PG.

## References
PMID 22409430, PMID 28978773, PMID 26121959, PMID 7906398, PMID 9851916, PMID 24449268